One subsystem of 173675.0 (lanl/friendlyNets), a genome-scale metabolic model of Sphingopyxis witflariensis: 5 reactions and 3 genes.
The model file names no subsystems; reactions are grouped by the subsystem or pathway that their identifiers have in BiGG, VMH, KEGG or MetaCyc, so a group may be only a fragment of its pathway.

1. 3-Hydroxy-L-kynurenine hydrolase, EC 3.7.1.3
   3-Hydroxy-L-kynurenine + H2O → L-Alanine + 3-Hydroxyanthranilate + H+  (cytosol)
   Genes: WP_088470974.1

2. L-Kynurenine hydrolase, EC 3.7.1.3
   L-Kynurenine + H2O ⇌ L-Alanine + H+ + Anthranilate  (cytosol)
   Genes: WP_088470974.1

3. Indole-3-acetamide amidohydrolase, EC 3.5.1.4
   Indole-3-acetamide + H2O → Indoleacetate + NH3  (cytosol)
   Genes: WP_088473265.1

4. L-tryptophan:oxygen 2,3-oxidoreductase (decyclizing), EC 1.13.11.11, 1.13.11.52
   O2 + L-Tryptophan → N-Formylkynurenine  (cytosol)
   Genes: WP_088472881.1

5. rxn02989
   2-Amino-3-carboxymuconate semialdehyde → H2O + Quinolinate  (cytosol)

Genes: WP_088470974.1, WP_088473265.1, WP_088472881.1

Subsystem: Tryptophan metabolism